iAM957_Single-cell_model (extrevaro/CYANICA): Exchange
Organism: an organism or community that the file does not name
3 reactions.

Boundary reactions, extracellular space, leaves the system: Maltose C12H22O11; Glycerol; Putrescine.